Reactions with no subsystem in Komagataella phaffii GS115 (part 48 of 115)
Subsystem of modelPP_Insulin (edkerk/pcSecYeastSpecies), a genome-scale metabolic model of Komagataella phaffii GS115. It holds 18082 reactions and 849 genes.

9440. r_PAS_chr1-4_0276_subunit_degradation
   666 H2O + 666 ATP + PAS_chr1-4_0276_subunit → 666 H+ + 666 Phosphate + 11 L-Glutamine + 14 L-Glutamate + 666 ADP + 12 L-Methionine + 56 L-Serine + 27 L-Alanine + 38 L-Aspartate + 41 Glycine + 14 L-Asparagine + 25 L-Arginine + 16 L-Tryptophan + 13 L-Phenylalanine + 38 L-Lysine + 10 L-Tyrosine + 38 L-Threonine + 9 L-Cysteine + 36 L-Leucine + 17 L-Histidine + 46 L-Valine + 26 L-Proline + 27 L-Isoleucine  (cytoplasm)

9441. r_PAS_chr1-4_0277_subunit_degradation
   495 H2O + 495 ATP + PAS_chr1-4_0277_subunit → 495 H+ + 495 Phosphate + 15 L-Glutamine + 28 L-Glutamate + 495 ADP + 8 L-Methionine + 27 L-Serine + 16 L-Alanine + 28 L-Aspartate + 16 Glycine + 20 L-Asparagine + 20 L-Arginine + 7 L-Tryptophan + 16 L-Phenylalanine + 39 L-Lysine + 18 L-Tyrosine + 16 L-Threonine + 6 L-Cysteine + 36 L-Leucine + 3 L-Histidine + 19 L-Valine + 16 L-Proline + 28 L-Isoleucine  (cytoplasm)

9442. r_PAS_chr1-4_0285_subunit_degradation
   2100 H2O + 2100 ATP + PAS_chr1-4_0285_subunit → 2100 H+ + 2100 Phosphate + 53 L-Glutamine + 108 L-Glutamate + 2100 ADP + 20 L-Methionine + 153 L-Serine + 50 L-Alanine + 88 L-Aspartate + 45 Glycine + 89 L-Asparagine + 47 L-Arginine + 23 L-Tryptophan + 101 L-Phenylalanine + 119 L-Lysine + 69 L-Tyrosine + 99 L-Threonine + 10 L-Cysteine + 242 L-Leucine + 34 L-Histidine + 92 L-Valine + 60 L-Proline + 115 L-Isoleucine  (cytoplasm)

9443. r_PAS_chr1-4_0311_subunit_degradation
   926 H2O + 926 ATP + PAS_chr1-4_0311_subunit → 926 H+ + 926 Phosphate + 42 L-Glutamine + 56 L-Glutamate + 926 ADP + 14 L-Methionine + 49 L-Serine + 56 L-Alanine + 55 L-Aspartate + 36 Glycine + 29 L-Asparagine + 37 L-Arginine + 6 L-Tryptophan + 21 L-Phenylalanine + 75 L-Lysine + 13 L-Tyrosine + 37 L-Threonine + 4 L-Cysteine + 79 L-Leucine + 17 L-Histidine + 34 L-Valine + 16 L-Proline + 38 L-Isoleucine  (cytoplasm)

9444. r_PAS_chr1-4_0319_subunit_degradation
   1565 H2O + 1565 ATP + PAS_chr1-4_0319_subunit → 1565 H+ + 1565 Phosphate + 49 L-Glutamine + 81 L-Glutamate + 1565 ADP + 23 L-Methionine + 116 L-Serine + 95 L-Alanine + 77 L-Aspartate + 38 Glycine + 66 L-Asparagine + 50 L-Arginine + 7 L-Tryptophan + 53 L-Phenylalanine + 95 L-Lysine + 23 L-Tyrosine + 57 L-Threonine + 13 L-Cysteine + 139 L-Leucine + 16 L-Histidine + 61 L-Valine + 54 L-Proline + 92 L-Isoleucine  (cytoplasm)

9445. r_PAS_chr1-4_0356_subunit_degradation
   1303 H2O + 1303 ATP + PAS_chr1-4_0356_subunit → 1303 H+ + 1303 Phosphate + 42 L-Glutamine + 73 L-Glutamate + 1303 ADP + 22 L-Methionine + 78 L-Serine + 84 L-Alanine + 66 L-Aspartate + 93 Glycine + 49 L-Asparagine + 76 L-Arginine + 4 L-Tryptophan + 42 L-Phenylalanine + 76 L-Lysine + 24 L-Tyrosine + 35 L-Threonine + L-Cysteine + 91 L-Leucine + 20 L-Histidine + 55 L-Valine + 33 L-Proline + 40 L-Isoleucine  (cytoplasm)

9446. r_PAS_chr1-4_0403_subunit_degradation
   644 H2O + 644 ATP + PAS_chr1-4_0403_subunit → 644 H+ + 644 Phosphate + 21 L-Glutamine + 35 L-Glutamate + 644 ADP + 7 L-Methionine + 40 L-Serine + 43 L-Alanine + 37 L-Aspartate + 29 Glycine + 21 L-Asparagine + 18 L-Arginine + 2 L-Tryptophan + 18 L-Phenylalanine + 65 L-Lysine + 15 L-Tyrosine + 13 L-Threonine + 2 L-Cysteine + 48 L-Leucine + 9 L-Histidine + 28 L-Valine + 12 L-Proline + 34 L-Isoleucine  (cytoplasm)

9447. r_PAS_chr1-4_0490_SP_degradation
   27 H2O + 27 ATP + PAS_chr1-4_0490_sp → 27 H+ + 27 Phosphate + L-Glutamine + 27 ADP + L-Methionine + 3 L-Alanine + 2 L-Aspartate + Glycine + 2 L-Arginine + L-Lysine + 2 L-Tyrosine + 6 L-Leucine + L-Valine + L-Isoleucine  (cytoplasm)

9448. r_PAS_chr1-4_0493_subunit_degradation
   578 H2O + 578 ATP + PAS_chr1-4_0493_subunit → 578 H+ + 578 Phosphate + 10 L-Glutamine + 51 L-Glutamate + 578 ADP + 9 L-Methionine + 35 L-Serine + 31 L-Alanine + 28 L-Aspartate + 23 Glycine + 21 L-Asparagine + 28 L-Arginine + 2 L-Tryptophan + 18 L-Phenylalanine + 72 L-Lysine + 5 L-Tyrosine + 16 L-Threonine + 2 L-Cysteine + 26 L-Leucine + 6 L-Histidine + 30 L-Valine + 15 L-Proline + 18 L-Isoleucine  (cytoplasm)

9449. r_PAS_chr1-4_0539_subunit_degradation
   413 H2O + 413 ATP + PAS_chr1-4_0539_subunit → 413 H+ + 413 Phosphate + 12 L-Glutamine + 34 L-Glutamate + 413 ADP + 5 L-Methionine + 27 L-Serine + 16 L-Alanine + 29 L-Aspartate + 15 Glycine + 14 L-Asparagine + 19 L-Arginine + 2 L-Tryptophan + 11 L-Phenylalanine + 48 L-Lysine + 9 L-Tyrosine + 12 L-Threonine + 29 L-Leucine + 6 L-Histidine + 12 L-Valine + 7 L-Proline + 12 L-Isoleucine  (cytoplasm)

9450. r_PAS_chr1-4_0592_subunit_degradation
   978 H2O + 978 ATP + PAS_chr1-4_0592_subunit → 978 H+ + 978 Phosphate + 26 L-Glutamine + 65 L-Glutamate + 978 ADP + 22 L-Methionine + 52 L-Serine + 52 L-Alanine + 44 L-Aspartate + 34 Glycine + 26 L-Asparagine + 48 L-Arginine + 3 L-Tryptophan + 31 L-Phenylalanine + 49 L-Lysine + 27 L-Tyrosine + 41 L-Threonine + 7 L-Cysteine + 77 L-Leucine + 20 L-Histidine + 52 L-Valine + 39 L-Proline + 39 L-Isoleucine  (cytoplasm)

9451. r_PAS_chr1-4_0640_subunit_degradation
   646 H2O + 646 ATP + PAS_chr1-4_0640_subunit → 646 H+ + 646 Phosphate + 16 L-Glutamine + 25 L-Glutamate + 646 ADP + 8 L-Methionine + 47 L-Serine + 29 L-Alanine + 26 L-Aspartate + 31 Glycine + 28 L-Asparagine + 27 L-Arginine + 6 L-Tryptophan + 21 L-Phenylalanine + 36 L-Lysine + 14 L-Tyrosine + 32 L-Threonine + 8 L-Cysteine + 45 L-Leucine + 12 L-Histidine + 40 L-Valine + 21 L-Proline + 26 L-Isoleucine  (cytoplasm)

9452. r_PAS_chr1-4_0642_subunit_degradation
   319 H2O + 319 ATP + PAS_chr1-4_0642_subunit → 319 H+ + 319 Phosphate + 11 L-Glutamine + 27 L-Glutamate + 319 ADP + 7 L-Methionine + 7 L-Serine + 14 L-Alanine + 16 L-Aspartate + 9 Glycine + 12 L-Asparagine + 19 L-Arginine + L-Tryptophan + 5 L-Phenylalanine + 38 L-Lysine + 10 L-Tyrosine + 13 L-Threonine + 29 L-Leucine + 7 L-Histidine + 11 L-Valine + 5 L-Proline + 6 L-Isoleucine  (cytoplasm)

9453. r_PAS_chr1-4_0664_subunit_degradation
   1064 H2O + 1064 ATP + PAS_chr1-4_0664_subunit → 1064 H+ + 1064 Phosphate + 25 L-Glutamine + 86 L-Glutamate + 1064 ADP + 11 L-Methionine + 67 L-Serine + 49 L-Alanine + 64 L-Aspartate + 44 Glycine + 28 L-Asparagine + 43 L-Arginine + 15 L-Tryptophan + 24 L-Phenylalanine + 60 L-Lysine + 21 L-Tyrosine + 43 L-Threonine + 2 L-Cysteine + 63 L-Leucine + 24 L-Histidine + 52 L-Valine + 51 L-Proline + 48 L-Isoleucine  (cytoplasm)

9454. r_PAS_chr2-1_0030_subunit_degradation
   647 H2O + 647 ATP + PAS_chr2-1_0030_subunit → 647 H+ + 647 Phosphate + 23 L-Glutamine + 40 L-Glutamate + 647 ADP + 9 L-Methionine + 27 L-Serine + 29 L-Alanine + 32 L-Aspartate + 30 Glycine + 20 L-Asparagine + 18 L-Arginine + 2 L-Tryptophan + 15 L-Phenylalanine + 70 L-Lysine + 12 L-Tyrosine + 29 L-Threonine + 5 L-Cysteine + 45 L-Leucine + 12 L-Histidine + 34 L-Valine + 16 L-Proline + 31 L-Isoleucine  (cytoplasm)

9455. r_PAS_chr2-1_0234_subunit_degradation
   292 H2O + 292 ATP + PAS_chr2-1_0234_subunit → 292 H+ + 292 Phosphate + 8 L-Glutamine + 23 L-Glutamate + 292 ADP + 7 L-Methionine + 14 L-Serine + 9 L-Alanine + 15 L-Aspartate + 15 Glycine + 8 L-Asparagine + 19 L-Arginine + 3 L-Tryptophan + 3 L-Phenylalanine + 28 L-Lysine + 6 L-Tyrosine + 8 L-Threonine + 18 L-Leucine + 6 L-Histidine + 16 L-Valine + 11 L-Proline + 9 L-Isoleucine  (cytoplasm)

9456. r_PAS_chr2-1_0245_subunit_degradation
   533 H2O + 533 ATP + PAS_chr2-1_0245_subunit → 533 H+ + 533 Phosphate + 22 L-Glutamine + 50 L-Glutamate + 533 ADP + 8 L-Methionine + 27 L-Serine + 25 L-Alanine + 32 L-Aspartate + 17 Glycine + 20 L-Asparagine + 28 L-Arginine + 2 L-Tryptophan + 9 L-Phenylalanine + 80 L-Lysine + 3 L-Tyrosine + 13 L-Threonine + 27 L-Leucine + 6 L-Histidine + 12 L-Valine + 11 L-Proline + 19 L-Isoleucine  (cytoplasm)

9457. r_PAS_chr2-1_0378_subunit_degradation
   564 H2O + 564 ATP + PAS_chr2-1_0378_subunit → 564 H+ + 564 Phosphate + 11 L-Glutamine + 36 L-Glutamate + 564 ADP + 10 L-Methionine + 25 L-Serine + 40 L-Alanine + 20 L-Aspartate + 26 Glycine + 15 L-Asparagine + 29 L-Arginine + 2 L-Tryptophan + 15 L-Phenylalanine + 34 L-Lysine + 10 L-Tyrosine + 26 L-Threonine + 3 L-Cysteine + 46 L-Leucine + 7 L-Histidine + 34 L-Valine + 19 L-Proline + 27 L-Isoleucine  (cytoplasm)

9458. r_PAS_chr2-1_0481_subunit_degradation
   187 H2O + 187 ATP + PAS_chr2-1_0481_subunit → 187 H+ + 187 Phosphate + 4 L-Glutamine + 5 L-Glutamate + 187 ADP + 4 L-Methionine + 11 L-Serine + 16 L-Alanine + 8 L-Aspartate + 17 Glycine + 2 L-Asparagine + 16 L-Arginine + 4 L-Phenylalanine + 9 L-Lysine + L-Tyrosine + 13 L-Threonine + L-Cysteine + 7 L-Leucine + 2 L-Histidine + 14 L-Valine + 6 L-Proline + 5 L-Isoleucine  (cytoplasm)

9459. r_PAS_chr2-1_0592_subunit_degradation
   2789 H2O + 2789 ATP + PAS_chr2-1_0592_subunit → 2789 H+ + 2789 Phosphate + 88 L-Glutamine + 123 L-Glutamate + 2789 ADP + 39 L-Methionine + 220 L-Serine + 103 L-Alanine + 119 L-Aspartate + 94 Glycine + 115 L-Asparagine + 109 L-Arginine + 19 L-Tryptophan + 98 L-Phenylalanine + 164 L-Lysine + 56 L-Tyrosine + 118 L-Threonine + 30 L-Cysteine + 234 L-Leucine + 30 L-Histidine + 148 L-Valine + 123 L-Proline + 117 L-Isoleucine  (cytoplasm)

9460. r_PAS_chr2-1_0606_subunit_degradation
   1222 H2O + 1222 ATP + PAS_chr2-1_0606_subunit → 1222 H+ + 1222 Phosphate + 38 L-Glutamine + 74 L-Glutamate + 1222 ADP + 18 L-Methionine + 78 L-Serine + 46 L-Alanine + 65 L-Aspartate + 56 Glycine + 40 L-Asparagine + 36 L-Arginine + 16 L-Tryptophan + 32 L-Phenylalanine + 79 L-Lysine + 21 L-Tyrosine + 61 L-Threonine + 11 L-Cysteine + 98 L-Leucine + 21 L-Histidine + 69 L-Valine + 14 L-Proline + 68 L-Isoleucine  (cytoplasm)

9461. r_PAS_chr2-1_0655_subunit_degradation
   669 H2O + 669 ATP + PAS_chr2-1_0655_subunit → 669 H+ + 669 Phosphate + 26 L-Glutamine + 41 L-Glutamate + 669 ADP + 12 L-Methionine + 26 L-Serine + 33 L-Alanine + 32 L-Aspartate + 36 Glycine + 23 L-Asparagine + 30 L-Arginine + 7 L-Tryptophan + 13 L-Phenylalanine + 43 L-Lysine + 16 L-Tyrosine + 37 L-Threonine + 2 L-Cysteine + 44 L-Leucine + 14 L-Histidine + 28 L-Valine + 25 L-Proline + 28 L-Isoleucine  (cytoplasm)

9462. r_PAS_chr2-1_0680_subunit_degradation
   699 H2O + 699 ATP + PAS_chr2-1_0680_subunit → 699 H+ + 699 Phosphate + 19 L-Glutamine + 42 L-Glutamate + 699 ADP + 6 L-Methionine + 58 L-Serine + 22 L-Alanine + 36 L-Aspartate + 21 Glycine + 39 L-Asparagine + 18 L-Arginine + 4 L-Tryptophan + 18 L-Phenylalanine + 33 L-Lysine + 15 L-Tyrosine + 37 L-Threonine + 6 L-Cysteine + 53 L-Leucine + 8 L-Histidine + 42 L-Valine + 13 L-Proline + 49 L-Isoleucine  (cytoplasm)

9463. r_PAS_chr2-1_0709_subunit_degradation
   1602 H2O + 1602 ATP + PAS_chr2-1_0709_subunit → 1602 H+ + 1602 Phosphate + 45 L-Glutamine + 108 L-Glutamate + 1602 ADP + 27 L-Methionine + 84 L-Serine + 67 L-Alanine + 78 L-Aspartate + 63 Glycine + 50 L-Asparagine + 70 L-Arginine + 10 L-Tryptophan + 63 L-Phenylalanine + 88 L-Lysine + 27 L-Tyrosine + 66 L-Threonine + 11 L-Cysteine + 132 L-Leucine + 23 L-Histidine + 78 L-Valine + 54 L-Proline + 90 L-Isoleucine  (cytoplasm)

9464. r_PAS_chr2-1_0725_subunit_degradation
   488 H2O + 488 ATP + PAS_chr2-1_0725_subunit → 488 H+ + 488 Phosphate + 11 L-Glutamine + 27 L-Glutamate + 488 ADP + 8 L-Methionine + 29 L-Serine + 21 L-Alanine + 19 L-Aspartate + 22 Glycine + 17 L-Asparagine + 19 L-Arginine + 4 L-Tryptophan + 11 L-Phenylalanine + 34 L-Lysine + 13 L-Tyrosine + 27 L-Threonine + 5 L-Cysteine + 34 L-Leucine + 7 L-Histidine + 38 L-Valine + 10 L-Proline + 21 L-Isoleucine  (cytoplasm)

9465. r_PAS_chr2-1_0781_subunit_degradation
   540 H2O + 540 ATP + PAS_chr2-1_0781_subunit → 540 H+ + 540 Phosphate + 20 L-Glutamine + 35 L-Glutamate + 540 ADP + 9 L-Methionine + 34 L-Serine + 23 L-Alanine + 24 L-Aspartate + 14 Glycine + 22 L-Asparagine + 28 L-Arginine + 4 L-Tryptophan + 18 L-Phenylalanine + 30 L-Lysine + 14 L-Tyrosine + 16 L-Threonine + 4 L-Cysteine + 54 L-Leucine + 5 L-Histidine + 23 L-Valine + 11 L-Proline + 29 L-Isoleucine  (cytoplasm)

9466. r_PAS_chr2-1_0861_subunit_degradation
   672 H2O + 672 ATP + PAS_chr2-1_0861_subunit → 672 H+ + 672 Phosphate + 31 L-Glutamine + 95 L-Glutamate + 672 ADP + 8 L-Methionine + 40 L-Serine + 28 L-Alanine + 51 L-Aspartate + 12 Glycine + 24 L-Asparagine + 11 L-Arginine + 2 L-Tryptophan + 19 L-Phenylalanine + 46 L-Lysine + 9 L-Tyrosine + 24 L-Threonine + L-Cysteine + 39 L-Leucine + 6 L-Histidine + 29 L-Valine + 18 L-Proline + 25 L-Isoleucine  (cytoplasm)

9467. r_PAS_chr2-1_0863_subunit_degradation
   681 H2O + 681 ATP + PAS_chr2-1_0863_subunit → 681 H+ + 681 Phosphate + 17 L-Glutamine + 41 L-Glutamate + 681 ADP + 8 L-Methionine + 40 L-Serine + 21 L-Alanine + 52 L-Aspartate + 38 Glycine + 30 L-Asparagine + 27 L-Arginine + 11 L-Tryptophan + 22 L-Phenylalanine + 34 L-Lysine + 10 L-Tyrosine + 34 L-Threonine + 5 L-Cysteine + 46 L-Leucine + 9 L-Histidine + 36 L-Valine + 17 L-Proline + 27 L-Isoleucine  (cytoplasm)

9468. r_PAS_chr2-2_0045_subunit_degradation
   2338 H2O + 2338 ATP + PAS_chr2-2_0045_subunit → 2338 H+ + 2338 Phosphate + 74 L-Glutamine + 129 L-Glutamate + 2338 ADP + 24 L-Methionine + 213 L-Serine + 119 L-Alanine + 95 L-Aspartate + 41 Glycine + 80 L-Asparagine + 69 L-Arginine + 10 L-Tryptophan + 106 L-Phenylalanine + 115 L-Lysine + 45 L-Tyrosine + 91 L-Threonine + 12 L-Cysteine + 252 L-Leucine + 26 L-Histidine + 117 L-Valine + 56 L-Proline + 126 L-Isoleucine  (cytoplasm)

9469. r_PAS_chr2-2_0055_subunit_degradation
   217 H2O + 217 ATP + PAS_chr2-2_0055_subunit → 217 H+ + 217 Phosphate + 10 L-Glutamine + 15 L-Glutamate + 217 ADP + 6 L-Methionine + 10 L-Serine + 17 L-Alanine + 11 L-Aspartate + 5 Glycine + 5 L-Asparagine + 11 L-Arginine + 2 L-Phenylalanine + 18 L-Lysine + 9 L-Tyrosine + 6 L-Threonine + 2 L-Cysteine + 16 L-Leucine + 6 L-Histidine + 9 L-Valine + 6 L-Proline + 4 L-Isoleucine  (cytoplasm)

9470. r_PAS_chr2-2_0099_subunit_degradation
   470 H2O + 470 ATP + PAS_chr2-2_0099_subunit → 470 H+ + 470 Phosphate + 18 L-Glutamine + 44 L-Glutamate + 470 ADP + 5 L-Methionine + 31 L-Serine + 30 L-Alanine + 40 L-Aspartate + 15 Glycine + 12 L-Asparagine + 25 L-Arginine + L-Tryptophan + 9 L-Phenylalanine + 45 L-Lysine + 8 L-Tyrosine + 13 L-Threonine + L-Cysteine + 26 L-Leucine + 6 L-Histidine + 11 L-Valine + 10 L-Proline + 13 L-Isoleucine  (cytoplasm)

9471. r_PAS_chr2-2_0129_subunit_degradation
   339 H2O + 339 ATP + PAS_chr2-2_0129_subunit → 339 H+ + 339 Phosphate + 10 L-Glutamine + 19 L-Glutamate + 339 ADP + 8 L-Methionine + 13 L-Serine + 16 L-Alanine + 9 L-Aspartate + 18 Glycine + 9 L-Asparagine + 15 L-Arginine + 3 L-Tryptophan + 6 L-Phenylalanine + 42 L-Lysine + 5 L-Tyrosine + 16 L-Threonine + L-Cysteine + 17 L-Leucine + 7 L-Histidine + 19 L-Valine + 13 L-Proline + 16 L-Isoleucine  (cytoplasm)

9472. r_PAS_chr2-2_0130_subunit_degradation
   465 H2O + 465 ATP + PAS_chr2-2_0130_subunit → 465 H+ + 465 Phosphate + 13 L-Glutamine + 57 L-Glutamate + 465 ADP + 14 L-Methionine + 37 L-Serine + 19 L-Alanine + 18 L-Aspartate + 17 Glycine + 16 L-Asparagine + 24 L-Arginine + 2 L-Tryptophan + 6 L-Phenylalanine + 43 L-Lysine + 7 L-Tyrosine + 17 L-Threonine + 25 L-Leucine + 3 L-Histidine + 15 L-Valine + 10 L-Proline + 16 L-Isoleucine  (cytoplasm)

9473. r_PAS_chr2-2_0196_subunit_degradation
   906 H2O + 906 ATP + PAS_chr2-2_0196_subunit → 906 H+ + 906 Phosphate + 24 L-Glutamine + 66 L-Glutamate + 906 ADP + 19 L-Methionine + 53 L-Serine + 20 L-Alanine + 53 L-Aspartate + 17 Glycine + 55 L-Asparagine + 37 L-Arginine + 2 L-Tryptophan + 41 L-Phenylalanine + 65 L-Lysine + 32 L-Tyrosine + 31 L-Threonine + 5 L-Cysteine + 74 L-Leucine + 16 L-Histidine + 29 L-Valine + 22 L-Proline + 37 L-Isoleucine  (cytoplasm)

9474. r_PAS_chr2-2_0242_subunit_degradation
   237 H2O + 237 ATP + PAS_chr2-2_0242_subunit → 237 H+ + 237 Phosphate + 11 L-Glutamine + 8 L-Glutamate + 237 ADP + 8 L-Methionine + 11 L-Serine + 5 L-Alanine + 15 L-Aspartate + 6 Glycine + 6 L-Asparagine + 13 L-Arginine + 2 L-Tryptophan + 8 L-Phenylalanine + 23 L-Lysine + 6 L-Tyrosine + 5 L-Threonine + 2 L-Cysteine + 20 L-Leucine + 7 L-Histidine + 15 L-Valine + 4 L-Proline + 9 L-Isoleucine  (cytoplasm)

9475. r_PAS_chr2-2_0379_subunit_degradation
   790 H2O + 790 ATP + PAS_chr2-2_0379_subunit → 790 H+ + 790 Phosphate + 20 L-Glutamine + 58 L-Glutamate + 790 ADP + 10 L-Methionine + 42 L-Serine + 53 L-Alanine + 46 L-Aspartate + 28 Glycine + 31 L-Asparagine + 35 L-Arginine + L-Tryptophan + 26 L-Phenylalanine + 53 L-Lysine + 15 L-Tyrosine + 29 L-Threonine + 5 L-Cysteine + 48 L-Leucine + 9 L-Histidine + 37 L-Valine + 30 L-Proline + 33 L-Isoleucine  (cytoplasm)

9476. r_PAS_chr3_0065_subunit_degradation
   2202 H2O + 2202 ATP + PAS_chr3_0065_subunit → 2202 H+ + 2202 Phosphate + 63 L-Glutamine + 129 L-Glutamate + 2202 ADP + 27 L-Methionine + 149 L-Serine + 83 L-Alanine + 123 L-Aspartate + 93 Glycine + 67 L-Asparagine + 71 L-Arginine + 14 L-Tryptophan + 83 L-Phenylalanine + 152 L-Lysine + 35 L-Tyrosine + 112 L-Threonine + 9 L-Cysteine + 152 L-Leucine + 25 L-Histidine + 140 L-Valine + 56 L-Proline + 112 L-Isoleucine  (cytoplasm)

9477. r_PAS_chr3_0094_subunit_degradation
   1298 H2O + 1298 ATP + PAS_chr3_0094_subunit → 1298 H+ + 1298 Phosphate + 38 L-Glutamine + 72 L-Glutamate + 1298 ADP + 20 L-Methionine + 108 L-Serine + 48 L-Alanine + 85 L-Aspartate + 36 Glycine + 52 L-Asparagine + 32 L-Arginine + 5 L-Tryptophan + 34 L-Phenylalanine + 108 L-Lysine + 25 L-Tyrosine + 57 L-Threonine + 3 L-Cysteine + 104 L-Leucine + 23 L-Histidine + 57 L-Valine + 40 L-Proline + 53 L-Isoleucine  (cytoplasm)

9478. r_PAS_chr3_0110_subunit_degradation
   850 H2O + 850 ATP + PAS_chr3_0110_subunit → 850 H+ + 850 Phosphate + 23 L-Glutamine + 79 L-Glutamate + 850 ADP + 14 L-Methionine + 64 L-Serine + 35 L-Alanine + 73 L-Aspartate + 19 Glycine + 30 L-Asparagine + 39 L-Arginine + 2 L-Tryptophan + 24 L-Phenylalanine + 89 L-Lysine + 19 L-Tyrosine + 27 L-Threonine + 3 L-Cysteine + 33 L-Leucine + 7 L-Histidine + 26 L-Valine + 18 L-Proline + 31 L-Isoleucine  (cytoplasm)

9479. r_PAS_chr3_0131_subunit_degradation
   245 H2O + 245 ATP + PAS_chr3_0131_subunit → 245 H+ + 245 Phosphate + 9 L-Glutamine + 6 L-Glutamate + 245 ADP + 5 L-Methionine + 9 L-Serine + 11 L-Alanine + 13 L-Aspartate + 7 Glycine + 5 L-Asparagine + 15 L-Arginine + 7 L-Phenylalanine + 22 L-Lysine + 6 L-Tyrosine + 8 L-Threonine + 5 L-Cysteine + 15 L-Leucine + 4 L-Histidine + 17 L-Valine + 12 L-Proline + 14 L-Isoleucine  (cytoplasm)

9480. r_PAS_chr3_0160_subunit_degradation
   380 H2O + 380 ATP + PAS_chr3_0160_subunit → 380 H+ + 380 Phosphate + 11 L-Glutamine + 23 L-Glutamate + 380 ADP + 7 L-Methionine + 16 L-Serine + 19 L-Alanine + 16 L-Aspartate + 12 Glycine + 17 L-Asparagine + 16 L-Arginine + 2 L-Tryptophan + 14 L-Phenylalanine + 28 L-Lysine + 8 L-Tyrosine + 11 L-Threonine + 2 L-Cysteine + 33 L-Leucine + 10 L-Histidine + 20 L-Valine + 13 L-Proline + 16 L-Isoleucine  (cytoplasm)

9481. r_PAS_chr3_0207_subunit_degradation
   686 H2O + 686 ATP + PAS_chr3_0207_subunit → 686 H+ + 686 Phosphate + 21 L-Glutamine + 40 L-Glutamate + 686 ADP + 8 L-Methionine + 50 L-Serine + 30 L-Alanine + 34 L-Aspartate + 33 Glycine + 33 L-Asparagine + 34 L-Arginine + 9 L-Tryptophan + 21 L-Phenylalanine + 45 L-Lysine + 14 L-Tyrosine + 28 L-Threonine + 9 L-Cysteine + 42 L-Leucine + 7 L-Histidine + 32 L-Valine + 16 L-Proline + 23 L-Isoleucine  (cytoplasm)

9482. r_PAS_chr3_0212_subunit_degradation
   848 H2O + 848 ATP + PAS_chr3_0212_subunit → 848 H+ + 848 Phosphate + 21 L-Glutamine + 75 L-Glutamate + 848 ADP + 10 L-Methionine + 40 L-Serine + 49 L-Alanine + 48 L-Aspartate + 37 Glycine + 26 L-Asparagine + 50 L-Arginine + 2 L-Tryptophan + 27 L-Phenylalanine + 78 L-Lysine + 11 L-Tyrosine + 23 L-Threonine + 2 L-Cysteine + 54 L-Leucine + 12 L-Histidine + 40 L-Valine + 21 L-Proline + 28 L-Isoleucine  (cytoplasm)

9483. r_PAS_chr3_0240_subunit_degradation
   596 H2O + 596 ATP + PAS_chr3_0240_subunit → 596 H+ + 596 Phosphate + 12 L-Glutamine + 25 L-Glutamate + 596 ADP + 12 L-Methionine + 50 L-Serine + 20 L-Alanine + 28 L-Aspartate + 24 Glycine + 23 L-Asparagine + 35 L-Arginine + 7 L-Tryptophan + 14 L-Phenylalanine + 39 L-Lysine + 15 L-Tyrosine + 32 L-Threonine + 4 L-Cysteine + 29 L-Leucine + 17 L-Histidine + 35 L-Valine + 14 L-Proline + 25 L-Isoleucine  (cytoplasm)

9484. r_PAS_chr3_0268_subunit_degradation
   478 H2O + 478 ATP + PAS_chr3_0268_subunit → 478 H+ + 478 Phosphate + 6 L-Glutamine + 27 L-Glutamate + 478 ADP + 6 L-Methionine + 29 L-Serine + 13 L-Alanine + 13 L-Aspartate + 32 Glycine + 14 L-Asparagine + 18 L-Arginine + 3 L-Tryptophan + 17 L-Phenylalanine + 28 L-Lysine + 10 L-Tyrosine + 25 L-Threonine + 6 L-Cysteine + 36 L-Leucine + 7 L-Histidine + 28 L-Valine + 16 L-Proline + 35 L-Isoleucine  (cytoplasm)

9485. r_PAS_chr3_0290_SP_degradation
   27 H2O + 27 ATP + PAS_chr3_0290_sp → 27 H+ + 27 Phosphate + 2 L-Glutamine + 2 L-Glutamate + 27 ADP + L-Methionine + 2 L-Alanine + L-Aspartate + L-Tryptophan + L-Tyrosine + L-Threonine + 2 L-Leucine + 3 L-Histidine + L-Valine + 4 L-Isoleucine  (cytoplasm)

9486. r_PAS_chr3_0344_subunit_degradation
   1651 H2O + 1651 ATP + PAS_chr3_0344_subunit → 1651 H+ + 1651 Phosphate + 55 L-Glutamine + 121 L-Glutamate + 1651 ADP + 26 L-Methionine + 106 L-Serine + 61 L-Alanine + 99 L-Aspartate + 71 Glycine + 65 L-Asparagine + 80 L-Arginine + 7 L-Tryptophan + 50 L-Phenylalanine + 96 L-Lysine + 36 L-Tyrosine + 55 L-Threonine + 10 L-Cysteine + 90 L-Leucine + 21 L-Histidine + 75 L-Valine + 62 L-Proline + 85 L-Isoleucine  (cytoplasm)

9487. r_PAS_chr3_0573_subunit_degradation
   750 H2O + 750 ATP + PAS_chr3_0573_subunit → 750 H+ + 750 Phosphate + 29 L-Glutamine + 77 L-Glutamate + 750 ADP + 11 L-Methionine + 42 L-Serine + 47 L-Alanine + 56 L-Aspartate + 29 Glycine + 26 L-Asparagine + 29 L-Arginine + 3 L-Tryptophan + 16 L-Phenylalanine + 63 L-Lysine + 19 L-Tyrosine + 22 L-Threonine + 48 L-Leucine + 5 L-Histidine + 23 L-Valine + 12 L-Proline + 21 L-Isoleucine  (cytoplasm)

9488. r_PAS_chr3_0681_subunit_degradation
   276 H2O + 276 ATP + PAS_chr3_0681_subunit → 276 H+ + 276 Phosphate + 9 L-Glutamine + 15 L-Glutamate + 276 ADP + 8 L-Methionine + 17 L-Serine + 10 L-Alanine + 11 L-Aspartate + 7 Glycine + 10 L-Asparagine + 9 L-Arginine + 3 L-Tryptophan + 7 L-Phenylalanine + 13 L-Lysine + 9 L-Tyrosine + 13 L-Threonine + 5 L-Cysteine + 19 L-Leucine + 9 L-Histidine + 14 L-Valine + 9 L-Proline + 17 L-Isoleucine  (cytoplasm)

9489. r_PAS_chr3_0683_subunit_degradation
   378 H2O + 378 ATP + PAS_chr3_0683_subunit → 378 H+ + 378 Phosphate + 16 L-Glutamine + 28 L-Glutamate + 378 ADP + 9 L-Methionine + 18 L-Serine + 21 L-Alanine + 15 L-Aspartate + 18 Glycine + 13 L-Asparagine + 20 L-Arginine + 5 L-Phenylalanine + 37 L-Lysine + 7 L-Tyrosine + 10 L-Threonine + 5 L-Cysteine + 19 L-Leucine + 8 L-Histidine + 17 L-Valine + 16 L-Proline + 10 L-Isoleucine  (cytoplasm)

9490. r_PAS_chr3_0684_subunit_degradation
   864 H2O + 864 ATP + PAS_chr3_0684_subunit → 864 H+ + 864 Phosphate + 29 L-Glutamine + 56 L-Glutamate + 864 ADP + 15 L-Methionine + 54 L-Serine + 41 L-Alanine + 39 L-Aspartate + 21 Glycine + 37 L-Asparagine + 45 L-Arginine + 2 L-Tryptophan + 20 L-Phenylalanine + 58 L-Lysine + 15 L-Tyrosine + 43 L-Threonine + 6 L-Cysteine + 79 L-Leucine + 12 L-Histidine + 41 L-Valine + 22 L-Proline + 31 L-Isoleucine  (cytoplasm)

9491. r_PAS_chr3_0722_subunit_degradation
   195 H2O + 195 ATP + PAS_chr3_0722_subunit → 195 H+ + 195 Phosphate + 7 L-Glutamine + 7 L-Glutamate + 195 ADP + 4 L-Methionine + 7 L-Serine + 4 L-Alanine + 11 L-Aspartate + 11 Glycine + 5 L-Asparagine + 9 L-Arginine + 3 L-Phenylalanine + 24 L-Lysine + 5 L-Tyrosine + 12 L-Threonine + 4 L-Cysteine + 13 L-Leucine + 4 L-Histidine + 7 L-Valine + 3 L-Proline + 11 L-Isoleucine  (cytoplasm)

9492. r_PAS_chr3_0738_subunit_degradation
   989 H2O + 989 ATP + PAS_chr3_0738_subunit → 989 H+ + 989 Phosphate + 31 L-Glutamine + 79 L-Glutamate + 989 ADP + 16 L-Methionine + 46 L-Serine + 43 L-Alanine + 56 L-Aspartate + 46 Glycine + 31 L-Asparagine + 42 L-Arginine + 3 L-Tryptophan + 23 L-Phenylalanine + 79 L-Lysine + 7 L-Tyrosine + 44 L-Threonine + L-Cysteine + 63 L-Leucine + 11 L-Histidine + 51 L-Valine + 31 L-Proline + 59 L-Isoleucine  (cytoplasm)

9493. r_PAS_chr3_0757_subunit_degradation
   730 H2O + 730 ATP + PAS_chr3_0757_subunit → 730 H+ + 730 Phosphate + 22 L-Glutamine + 43 L-Glutamate + 730 ADP + 9 L-Methionine + 39 L-Serine + 31 L-Alanine + 31 L-Aspartate + 16 Glycine + 29 L-Asparagine + 17 L-Arginine + 7 L-Tryptophan + 31 L-Phenylalanine + 49 L-Lysine + 30 L-Tyrosine + 34 L-Threonine + 5 L-Cysteine + 84 L-Leucine + 13 L-Histidine + 19 L-Valine + 22 L-Proline + 32 L-Isoleucine  (cytoplasm)

9494. r_PAS_chr3_0782_subunit_degradation
   1030 H2O + 1030 ATP + PAS_chr3_0782_subunit → 1030 H+ + 1030 Phosphate + 22 L-Glutamine + 53 L-Glutamate + 1030 ADP + 7 L-Methionine + 48 L-Serine + 53 L-Alanine + 49 L-Aspartate + 56 Glycine + 45 L-Asparagine + 32 L-Arginine + 16 L-Tryptophan + 35 L-Phenylalanine + 50 L-Lysine + 16 L-Tyrosine + 65 L-Threonine + 11 L-Cysteine + 83 L-Leucine + 19 L-Histidine + 61 L-Valine + 19 L-Proline + 54 L-Isoleucine  (cytoplasm)

9495. r_PAS_chr3_0785_subunit_degradation
   241 H2O + 241 ATP + PAS_chr3_0785_subunit → 241 H+ + 241 Phosphate + 13 L-Glutamine + 10 L-Glutamate + 241 ADP + 6 L-Methionine + 22 L-Serine + 11 L-Alanine + 14 L-Aspartate + 9 Glycine + 18 L-Asparagine + 13 L-Arginine + L-Tryptophan + 4 L-Phenylalanine + 23 L-Lysine + 3 L-Tyrosine + 9 L-Threonine + 10 L-Leucine + L-Histidine + 8 L-Valine + 2 L-Proline + 10 L-Isoleucine  (cytoplasm)

9496. r_PAS_chr3_0818_subunit_degradation
   707 H2O + 707 ATP + PAS_chr3_0818_subunit → 707 H+ + 707 Phosphate + 22 L-Glutamine + 43 L-Glutamate + 707 ADP + 9 L-Methionine + 41 L-Serine + 29 L-Alanine + 29 L-Aspartate + 33 Glycine + 21 L-Asparagine + 28 L-Arginine + 2 L-Tryptophan + 21 L-Phenylalanine + 55 L-Lysine + 11 L-Tyrosine + 31 L-Threonine + 4 L-Cysteine + 49 L-Leucine + 12 L-Histidine + 40 L-Valine + 22 L-Proline + 43 L-Isoleucine  (cytoplasm)

9497. r_PAS_chr3_0846_subunit_degradation
   1292 H2O + 1292 ATP + PAS_chr3_0846_subunit → 1292 H+ + 1292 Phosphate + 52 L-Glutamine + 76 L-Glutamate + 1292 ADP + 22 L-Methionine + 71 L-Serine + 48 L-Alanine + 59 L-Aspartate + 75 Glycine + 52 L-Asparagine + 57 L-Arginine + 12 L-Tryptophan + 34 L-Phenylalanine + 71 L-Lysine + 58 L-Tyrosine + 39 L-Threonine + 5 L-Cysteine + 80 L-Leucine + 28 L-Histidine + 46 L-Valine + 54 L-Proline + 56 L-Isoleucine  (cytoplasm)

9498. r_PAS_chr3_0903_subunit_degradation
   505 H2O + 505 ATP + PAS_chr3_0903_subunit → 505 H+ + 505 Phosphate + 20 L-Glutamine + 51 L-Glutamate + 505 ADP + 9 L-Methionine + 25 L-Serine + 21 L-Alanine + 24 L-Aspartate + 17 Glycine + 12 L-Asparagine + 25 L-Arginine + 4 L-Tryptophan + 5 L-Phenylalanine + 53 L-Lysine + 5 L-Tyrosine + 16 L-Threonine + 34 L-Leucine + 5 L-Histidine + 25 L-Valine + 22 L-Proline + 17 L-Isoleucine  (cytoplasm)

9499. r_PAS_chr3_0991_subunit_degradation
   414 H2O + 414 ATP + PAS_chr3_0991_subunit → 414 H+ + 414 Phosphate + 13 L-Glutamine + 20 L-Glutamate + 414 ADP + 7 L-Methionine + 24 L-Serine + 7 L-Alanine + 23 L-Aspartate + 14 Glycine + 18 L-Asparagine + 16 L-Arginine + L-Tryptophan + 15 L-Phenylalanine + 41 L-Lysine + 9 L-Tyrosine + 12 L-Threonine + 33 L-Leucine + 7 L-Histidine + 27 L-Valine + 19 L-Proline + 14 L-Isoleucine  (cytoplasm)

9500. r_PAS_chr3_1036_subunit_degradation
   760 H2O + 760 ATP + PAS_chr3_1036_subunit → 760 H+ + 760 Phosphate + 19 L-Glutamine + 41 L-Glutamate + 760 ADP + 6 L-Methionine + 66 L-Serine + 28 L-Alanine + 68 L-Aspartate + 30 Glycine + 37 L-Asparagine + 43 L-Arginine + 4 L-Tryptophan + 23 L-Phenylalanine + 57 L-Lysine + 14 L-Tyrosine + 27 L-Threonine + 3 L-Cysteine + 46 L-Leucine + 10 L-Histidine + 32 L-Valine + 13 L-Proline + 19 L-Isoleucine  (cytoplasm)

9501. r_PAS_chr3_1041_subunit_degradation
   163 H2O + 163 ATP + PAS_chr3_1041_subunit → 163 H+ + 163 Phosphate + 7 L-Glutamine + 6 L-Glutamate + 163 ADP + 3 L-Methionine + 9 L-Serine + 13 L-Alanine + 6 L-Aspartate + 4 Glycine + 7 L-Asparagine + 5 L-Arginine + 3 L-Phenylalanine + 8 L-Lysine + 2 L-Tyrosine + 8 L-Threonine + 2 L-Cysteine + 15 L-Leucine + L-Histidine + 9 L-Valine + 8 L-Proline + 11 L-Isoleucine  (cytoplasm)

9502. r_PAS_chr3_1103_subunit_degradation
   330 H2O + 330 ATP + PAS_chr3_1103_subunit → 330 H+ + 330 Phosphate + 10 L-Glutamine + 32 L-Glutamate + 330 ADP + 3 L-Methionine + 16 L-Serine + 17 L-Alanine + 15 L-Aspartate + 11 Glycine + 15 L-Asparagine + 27 L-Arginine + L-Tryptophan + 7 L-Phenylalanine + 34 L-Lysine + 7 L-Tyrosine + 12 L-Threonine + 15 L-Leucine + 4 L-Histidine + 12 L-Valine + 5 L-Proline + 12 L-Isoleucine  (cytoplasm)

9503. r_PAS_chr3_1118_subunit_degradation
   937 H2O + 937 ATP + PAS_chr3_1118_subunit → 937 H+ + 937 Phosphate + 31 L-Glutamine + 47 L-Glutamate + 937 ADP + 13 L-Methionine + 56 L-Serine + 33 L-Alanine + 44 L-Aspartate + 36 Glycine + 34 L-Asparagine + 45 L-Arginine + 3 L-Tryptophan + 22 L-Phenylalanine + 58 L-Lysine + 20 L-Tyrosine + 50 L-Threonine + 9 L-Cysteine + 86 L-Leucine + 16 L-Histidine + 49 L-Valine + 35 L-Proline + 35 L-Isoleucine  (cytoplasm)

9504. r_PAS_chr3_1129_subunit_degradation
   331 H2O + 331 ATP + PAS_chr3_1129_subunit → 331 H+ + 331 Phosphate + 12 L-Glutamine + 26 L-Glutamate + 331 ADP + 7 L-Methionine + 28 L-Serine + 19 L-Alanine + 16 L-Aspartate + 20 Glycine + 3 L-Asparagine + 11 L-Arginine + 8 L-Phenylalanine + 14 L-Lysine + 9 L-Tyrosine + 13 L-Threonine + 3 L-Cysteine + 27 L-Leucine + 5 L-Histidine + 15 L-Valine + 6 L-Proline + 14 L-Isoleucine  (cytoplasm)

9505. r_PAS_chr4_0030_subunit_degradation
   904 H2O + 904 ATP + PAS_chr4_0030_subunit → 904 H+ + 904 Phosphate + 19 L-Glutamine + 46 L-Glutamate + 904 ADP + 13 L-Methionine + 58 L-Serine + 36 L-Alanine + 42 L-Aspartate + 53 Glycine + 24 L-Asparagine + 38 L-Arginine + 4 L-Tryptophan + 29 L-Phenylalanine + 56 L-Lysine + 13 L-Tyrosine + 60 L-Threonine + 7 L-Cysteine + 71 L-Leucine + 19 L-Histidine + 43 L-Valine + 29 L-Proline + 37 L-Isoleucine  (cytoplasm)

9506. r_PAS_chr4_0105_subunit_degradation
   825 H2O + 825 ATP + PAS_chr4_0105_subunit → 825 H+ + 825 Phosphate + 23 L-Glutamine + 43 L-Glutamate + 825 ADP + 22 L-Methionine + 41 L-Serine + 42 L-Alanine + 49 L-Aspartate + 28 Glycine + 28 L-Asparagine + 53 L-Arginine + 3 L-Tryptophan + 19 L-Phenylalanine + 55 L-Lysine + 20 L-Tyrosine + 31 L-Threonine + 7 L-Cysteine + 54 L-Leucine + 15 L-Histidine + 41 L-Valine + 24 L-Proline + 38 L-Isoleucine  (cytoplasm)

9507. r_PAS_chr4_0185_subunit_degradation
   470 H2O + 470 ATP + PAS_chr4_0185_subunit → 470 H+ + 470 Phosphate + 8 L-Glutamine + 50 L-Glutamate + 470 ADP + 6 L-Methionine + 64 L-Serine + 29 L-Alanine + 18 L-Aspartate + 39 Glycine + 13 L-Asparagine + 22 L-Arginine + 2 L-Tryptophan + 14 L-Phenylalanine + 31 L-Lysine + 6 L-Tyrosine + 12 L-Threonine + 12 L-Leucine + 3 L-Histidine + 14 L-Valine + 13 L-Proline + 7 L-Isoleucine  (cytoplasm)

9508. r_PAS_chr4_0231_subunit_degradation
   995 H2O + 995 ATP + PAS_chr4_0231_subunit → 995 H+ + 995 Phosphate + 43 L-Glutamine + 74 L-Glutamate + 995 ADP + 15 L-Methionine + 51 L-Serine + 53 L-Alanine + 55 L-Aspartate + 36 Glycine + 28 L-Asparagine + 38 L-Arginine + 4 L-Tryptophan + 29 L-Phenylalanine + 83 L-Lysine + 14 L-Tyrosine + 36 L-Threonine + 6 L-Cysteine + 82 L-Leucine + 15 L-Histidine + 31 L-Valine + 28 L-Proline + 46 L-Isoleucine  (cytoplasm)

9509. r_PAS_chr4_0258_subunit_degradation
   432 H2O + 432 ATP + PAS_chr4_0258_subunit → 432 H+ + 432 Phosphate + 10 L-Glutamine + 21 L-Glutamate + 432 ADP + 7 L-Methionine + 30 L-Serine + 16 L-Alanine + 15 L-Aspartate + 12 Glycine + 17 L-Asparagine + 9 L-Arginine + 2 L-Tryptophan + 12 L-Phenylalanine + 39 L-Lysine + 7 L-Tyrosine + 22 L-Threonine + 2 L-Cysteine + 38 L-Leucine + 14 L-Histidine + 21 L-Valine + 15 L-Proline + 25 L-Isoleucine  (cytoplasm)

9510. r_PAS_chr4_0278_subunit_degradation
   677 H2O + 677 ATP + PAS_chr4_0278_subunit → 677 H+ + 677 Phosphate + 14 L-Glutamine + 53 L-Glutamate + 677 ADP + 8 L-Methionine + 41 L-Serine + 58 L-Alanine + 40 L-Aspartate + 20 Glycine + 14 L-Asparagine + 21 L-Arginine + 2 L-Tryptophan + 9 L-Phenylalanine + 73 L-Lysine + 14 L-Tyrosine + 27 L-Threonine + 56 L-Leucine + 7 L-Histidine + 34 L-Valine + 10 L-Proline + 21 L-Isoleucine  (cytoplasm)

9511. r_PAS_chr4_0299_subunit_degradation
   159 H2O + 159 ATP + PAS_chr4_0299_subunit → 159 H+ + 159 Phosphate + 5 L-Glutamine + 15 L-Glutamate + 159 ADP + 3 L-Methionine + 7 L-Serine + 7 L-Alanine + 14 L-Aspartate + Glycine + 8 L-Asparagine + 5 L-Arginine + 3 L-Tryptophan + 5 L-Phenylalanine + 14 L-Lysine + 2 L-Tyrosine + 11 L-Threonine + 12 L-Leucine + L-Histidine + 4 L-Valine + 3 L-Proline + 4 L-Isoleucine  (cytoplasm)

9512. r_PAS_chr4_0423_subunit_degradation
   674 H2O + 674 ATP + PAS_chr4_0423_subunit → 674 H+ + 674 Phosphate + 21 L-Glutamine + 45 L-Glutamate + 674 ADP + 6 L-Methionine + 25 L-Serine + 34 L-Alanine + 34 L-Aspartate + 28 Glycine + 22 L-Asparagine + 37 L-Arginine + 7 L-Tryptophan + 16 L-Phenylalanine + 53 L-Lysine + 12 L-Tyrosine + 31 L-Threonine + 6 L-Cysteine + 45 L-Leucine + 13 L-Histidine + 34 L-Valine + 21 L-Proline + 30 L-Isoleucine  (cytoplasm)

9513. r_PAS_chr4_0464_subunit_degradation
   1076 H2O + 1076 ATP + PAS_chr4_0464_subunit → 1076 H+ + 1076 Phosphate + 41 L-Glutamine + 86 L-Glutamate + 1076 ADP + 22 L-Methionine + 47 L-Serine + 52 L-Alanine + 67 L-Aspartate + 36 Glycine + 39 L-Asparagine + 44 L-Arginine + 10 L-Tryptophan + 26 L-Phenylalanine + 106 L-Lysine + 12 L-Tyrosine + 37 L-Threonine + 8 L-Cysteine + 71 L-Leucine + 12 L-Histidine + 52 L-Valine + 24 L-Proline + 37 L-Isoleucine  (cytoplasm)

9514. r_PAS_chr4_0512_subunit_degradation
   1066 H2O + 1066 ATP + PAS_chr4_0512_subunit → 1066 H+ + 1066 Phosphate + 43 L-Glutamine + 86 L-Glutamate + 1066 ADP + 16 L-Methionine + 60 L-Serine + 31 L-Alanine + 56 L-Aspartate + 38 Glycine + 37 L-Asparagine + 49 L-Arginine + 2 L-Tryptophan + 28 L-Phenylalanine + 84 L-Lysine + 25 L-Tyrosine + 52 L-Threonine + 2 L-Cysteine + 79 L-Leucine + 17 L-Histidine + 49 L-Valine + 27 L-Proline + 40 L-Isoleucine  (cytoplasm)

9515. r_PAS_chr4_0547_subunit_degradation
   232 H2O + 232 ATP + PAS_chr4_0547_subunit → 232 H+ + 232 Phosphate + 8 L-Glutamine + 23 L-Glutamate + 232 ADP + 3 L-Methionine + 25 L-Serine + 7 L-Alanine + 15 L-Aspartate + 8 Glycine + 13 L-Asparagine + 9 L-Arginine + 4 L-Phenylalanine + 18 L-Lysine + 4 L-Tyrosine + 7 L-Threonine + 21 L-Leucine + 2 L-Histidine + 6 L-Valine + 2 L-Proline + 5 L-Isoleucine  (cytoplasm)

9516. r_PAS_chr4_0661_subunit_degradation
   388 H2O + 388 ATP + PAS_chr4_0661_subunit → 388 H+ + 388 Phosphate + 13 L-Glutamine + 34 L-Glutamate + 388 ADP + 6 L-Methionine + 16 L-Serine + 17 L-Alanine + 32 L-Aspartate + 13 Glycine + 14 L-Asparagine + 22 L-Arginine + 5 L-Tryptophan + 3 L-Phenylalanine + 30 L-Lysine + 10 L-Tyrosine + 10 L-Threonine + 5 L-Cysteine + 23 L-Leucine + 4 L-Histidine + 24 L-Valine + 4 L-Proline + 15 L-Isoleucine  (cytoplasm)

9517. r_PAS_chr4_0667_subunit_degradation
   1123 H2O + 1123 ATP + PAS_chr4_0667_subunit → 1123 H+ + 1123 Phosphate + 33 L-Glutamine + 117 L-Glutamate + 1123 ADP + 20 L-Methionine + 69 L-Serine + 56 L-Alanine + 84 L-Aspartate + 36 Glycine + 38 L-Asparagine + 56 L-Arginine + 7 L-Tryptophan + 18 L-Phenylalanine + 98 L-Lysine + 14 L-Tyrosine + 44 L-Threonine + 61 L-Leucine + 13 L-Histidine + 44 L-Valine + 25 L-Proline + 32 L-Isoleucine  (cytoplasm)

9518. r_PAS_chr4_0701_subunit_degradation
   607 H2O + 607 ATP + PAS_chr4_0701_subunit → 607 H+ + 607 Phosphate + 22 L-Glutamine + 46 L-Glutamate + 607 ADP + 8 L-Methionine + 25 L-Serine + 33 L-Alanine + 35 L-Aspartate + 20 Glycine + 15 L-Asparagine + 25 L-Arginine + 5 L-Tryptophan + 29 L-Phenylalanine + 38 L-Lysine + 16 L-Tyrosine + 27 L-Threonine + 2 L-Cysteine + 39 L-Leucine + 11 L-Histidine + 28 L-Valine + 22 L-Proline + 22 L-Isoleucine  (cytoplasm)

9519. r_PAS_chr4_0716_subunit_degradation
   757 H2O + 757 ATP + PAS_chr4_0716_subunit → 757 H+ + 757 Phosphate + 26 L-Glutamine + 62 L-Glutamate + 757 ADP + 8 L-Methionine + 38 L-Serine + 35 L-Alanine + 41 L-Aspartate + 28 Glycine + 26 L-Asparagine + 27 L-Arginine + 4 L-Tryptophan + 24 L-Phenylalanine + 67 L-Lysine + 21 L-Tyrosine + 28 L-Threonine + 3 L-Cysteine + 56 L-Leucine + 4 L-Histidine + 35 L-Valine + 24 L-Proline + 27 L-Isoleucine  (cytoplasm)

9520. r_PAS_chr4_0717_subunit_degradation
   1053 H2O + 1053 ATP + PAS_chr4_0717_subunit → 1053 H+ + 1053 Phosphate + 38 L-Glutamine + 74 L-Glutamate + 1053 ADP + 14 L-Methionine + 66 L-Serine + 62 L-Alanine + 65 L-Aspartate + 43 Glycine + 29 L-Asparagine + 42 L-Arginine + 3 L-Tryptophan + 40 L-Phenylalanine + 78 L-Lysine + 18 L-Tyrosine + 53 L-Threonine + 65 L-Leucine + 14 L-Histidine + 44 L-Valine + 31 L-Proline + 32 L-Isoleucine  (cytoplasm)

9521. r_PAS_chr4_0728_subunit_degradation
   985 H2O + 985 ATP + PAS_chr4_0728_subunit → 985 H+ + 985 Phosphate + 38 L-Glutamine + 66 L-Glutamate + 985 ADP + 13 L-Methionine + 49 L-Serine + 48 L-Alanine + 51 L-Aspartate + 49 Glycine + 21 L-Asparagine + 46 L-Arginine + 5 L-Tryptophan + 23 L-Phenylalanine + 74 L-Lysine + 13 L-Tyrosine + 39 L-Threonine + 2 L-Cysteine + 79 L-Leucine + 18 L-Histidine + 53 L-Valine + 34 L-Proline + 38 L-Isoleucine  (cytoplasm)

9522. r_PAS_chr4_0742_subunit_degradation
   838 H2O + 838 ATP + PAS_chr4_0742_subunit → 838 H+ + 838 Phosphate + 23 L-Glutamine + 61 L-Glutamate + 838 ADP + 14 L-Methionine + 49 L-Serine + 40 L-Alanine + 36 L-Aspartate + 23 Glycine + 31 L-Asparagine + 36 L-Arginine + 6 L-Tryptophan + 30 L-Phenylalanine + 60 L-Lysine + 16 L-Tyrosine + 21 L-Threonine + 6 L-Cysteine + 80 L-Leucine + 14 L-Histidine + 39 L-Valine + 16 L-Proline + 45 L-Isoleucine  (cytoplasm)

9523. r_PAS_chr4_0750_subunit_degradation
   248 H2O + 248 ATP + PAS_chr4_0750_subunit → 248 H+ + 248 Phosphate + 14 L-Glutamine + 25 L-Glutamate + 248 ADP + 3 L-Methionine + 10 L-Serine + 6 L-Alanine + 16 L-Aspartate + 6 Glycine + 10 L-Asparagine + 12 L-Arginine + L-Tryptophan + 6 L-Phenylalanine + 29 L-Lysine + 7 L-Threonine + L-Cysteine + 18 L-Leucine + 2 L-Histidine + 11 L-Valine + 9 L-Proline + 6 L-Isoleucine  (cytoplasm)